One subsystem of Paracoccus_MinimalMedia_sMMO (Riemer1818/cattlelyst_models_2021), a genome-scale metabolic model of Paracoccus denitrificans: 4 reactions and 7 genes.
The model file names no subsystems; reactions are grouped by the subsystem or pathway that their identifiers have in BiGG, VMH, KEGG or MetaCyc, so a group may be only a fragment of its pathway.

- H2O + NAD + Geranial <-> NADH + 2 H+ + Geranic acid in the cytosol_0. rxn07875 (EC 1.2.1.-, 1.2.1.86), encoded by fig|266.10.peg.2539.
- H2O + NAD + (R)-(+)-Citronellal <-> NADH + 2 H+ + Citronellate in the cytosol_0. rxn07876 (EC 1.2.1.-), encoded by fig|266.10.peg.2539.
- H2O + NAD + (S)-(-)-Citronellal <-> NADH + 2 H+ + Citronellate in the cytosol_0. rxn07885 (EC 1.2.1.-), encoded by fig|266.10.peg.2539.
- NAD + 3-Hydroxy-5-methylhex-4-enoyl-CoA <-> NADH + H+ + 5-Methyl-3-oxo-4-hexenoyl-CoA in the cytosol_0. 3-hydroxy-5-methylhex-4-enoyl-CoA:NAD+ oxidoreductase (EC 1.1.1.35), encoded by fig|266.10.peg.3751 or fig|266.10.peg.3712 or fig|266.10.peg.661 or fig|266.10.peg.2924 or fig|266.10.peg.4599 or fig|266.10.peg.1267.

Genes: fig|266.10.peg.2539, fig|266.10.peg.3751, fig|266.10.peg.3712, fig|266.10.peg.661, fig|266.10.peg.2924, fig|266.10.peg.4599, fig|266.10.peg.1267

Subsystem: Geraniol degradation